D-galactose degradation I (Leloir pathway) in an organism or community that the file does not name
Subsystem of Rectum.out.p_ctg.gfa.seq.fa.len.circular.fa.047 (ParkinsonLab/ChickenGIT_modeling), a genome-scale metabolic model of an organism or community that the file does not name. It holds 8 reactions and 2 genes.

reaction | equation | compartment | EC | gene rule | PMID
rxn00214_c0: UDPglucose 4-epimerase | UDP-glucose ⇌ UDP-galactose | cytosol | 5.1.3.2 | Rectum_out_p_ctg_gfa_seq_fa_len_circular_471947_470955 | -
rxn00295_c0: UDP-N-acetyl-D-glucosamine 4-epimerase | UDP-N-acetylglucosamine ⇌ UDP-N-acetyl-D-galactosamine | cytosol | 5.1.3.7 | Rectum_out_p_ctg_gfa_seq_fa_len_circular_471947_470955 | -
rxn00704_c0: alpha-D-Glucose 1-phosphate 1,6-phosphomutase | Glucose-1-phosphate ⇌ D-glucose-6-phosphate | cytosol | 5.4.2.2, 2.7.5.1 | Rectum_out_p_ctg_gfa_seq_fa_len_circular_1077247_1075910 | -
rxn00778_c0: D-Ribose 1,5-phosphomutase | Ribose 1-phosphate ⇌ ribose-5-phosphate | cytosol | 5.4.2.2, 2.7.5.1 | Rectum_out_p_ctg_gfa_seq_fa_len_circular_1077247_1075910 | -
rxn02138_c0: dTDPglucose 4-epimerase | dTDPglucose ⇌ dTDP-galactose | cytosol | 5.1.3.2 | Rectum_out_p_ctg_gfa_seq_fa_len_circular_471947_470955 | -
rxn02379_c0: alpha-D-Hexose 1-phosphate 1,6-phosphomutase | alpha-D-Hexose 1-phosphate ⇌ alpha-D-Hexose 6-phosphate | cytosol | 5.4.2.2, 2.7.5.1 | Rectum_out_p_ctg_gfa_seq_fa_len_circular_1077247_1075910 | -
rxn12204_c0: alpha-D-glucose 1,6-phosphomutase | Glucose-1-phosphate ⇌ beta-D-Glucose 6-phosphate | cytosol | 5.4.2.2, 2.7.5.1 | Rectum_out_p_ctg_gfa_seq_fa_len_circular_1077247_1075910 | -
rxn15115_c0: D-Ribose 1,5-phosphomutase | Ribose 1-phosphate ⇌ alpha-D-Ribose 5-phosphate | cytosol | 5.4.2.2, 2.7.5.1 | Rectum_out_p_ctg_gfa_seq_fa_len_circular_1077247_1075910 | -

Genes: Rectum_out_p_ctg_gfa_seq_fa_len_circular_471947_470955, Rectum_out_p_ctg_gfa_seq_fa_len_circular_1077247_1075910